One subsystem of AGORA2 Streptococcus macedonicus 679, a genome-scale metabolic model of Streptococcus macedonicus 679, version 2.01: 4 reactions and 5 genes.

- 4 Fe2+ + 4 H+ + O2 -> 4 Fe3+ + 2 H2O in the cytosol. Ferroxidase (EC 1.16.3.1), encoded by SMA679_RS02860.
- ATP + GTP -> AMP + Guanosine 3-diphosphate 5-triphosphate + H+ in the cytosol. GTP diphosphokinase (EC 2.7.6.5), encoded by SMA679_RS01270 or (SMA679_RS04710 or SMA679_RS05920).
- ATP + Riboflavin -> ADP + FMN + H+ in the cytosol. Riboflavin Kinase (EC 2.7.1.26), encoded by SMA679_RS05295 and SMA679_RS05295.
- ATP + FMN + H+ -> FAD + Diphosphate in the cytosol. FMN Adenylyltransferase (EC 2.7.7.2), encoded by SMA679_RS05295 and SMA679_RS05295.

Subsystem: Vitamin B2 metabolism